# Cardiolipin Biosynthesis CL(14:0/16:1(9Z)/16:1(9Z)/18:2(9Z,12Z)) (SMP0200140)

Organism: Homo sapiens
Category: Metabolite Pathway / Metabolic

## Reactions among these elements
1. Dihydroxyacetone phosphate + NADH => Glycerol 3-phosphate + NAD; enzyme: Glycerol-3-phosphate dehydrogenase [NAD(+)], cytoplasmic (GPD1)
2. CDP-DG(14:0/16:1(9Z)) + Glycerol 3-phosphate => PGP(14:0/16:1(9Z)) + Cytidine monophosphate; enzyme: CDP-diacylglycerol--glycerol-3-phosphate 3-phosphatidyltransferase, mitochondrial
3. Tetradecanoyl-CoA  + Glycerol 3-phosphate => Coenzyme A + LysoPA(14:0/0:0); enzyme: Glycerol-3-phosphate acyltransferase (GPAM), glycerol-3-phosphate acyltransferase
4. LysoPA(14:0/0:0) + Palmitoleyl-CoA => Coenzyme A + PA(14:0/16:1(9Z)); enzyme: 1-Acyl-sn-glycerol-3-phosphate acyltransferase epsilon

## Proteins
Glycerol-3-phosphate dehydrogenase [NAD(+)], cytoplasmic (GPD1, P21695); 1-Acyl-sn-glycerol-3-phosphate acyltransferase epsilon (AGPAT5, Q9NUQ2); Phosphatidate cytidylyltransferase 2 (CDS2, O95674); CDP-diacylglycerol--glycerol-3-phosphate 3-phosphatidyltransferase, mitochondrial (PGS1, Q32NB8); Phosphatidylglycerophosphatase and protein-tyrosine phosphatase 1 (PTPMT1, Q8WUK0); Cardiolipin synthase (CRLS1, Q9UJA2); Glycerol-3-phosphate acyltransferase

## Genes in the diagram
GPAM

## Metabolites
CDP-DG(14:0/16:1(9Z)); CDP-DG(16:1(9Z)/18:2(9Z,12Z)); CL(14:0/16:1(9Z)/16:1(9Z)/18:2(9Z,12Z)); Coenzyme A; Cytidine monophosphate; Cytidine triphosphate; Dihydroxyacetone phosphate; Glycerol 3-phosphate; Hydrogen Ion; LysoPA(14:0/0:0); NAD; NADH; PA(14:0/16:1(9Z)); Palmitoleyl-CoA; PG(16:0/16:0); PGP(14:0/16:1(9Z)); Phosphate; Pyrophosphate; Tetradecanoyl-CoA ; Water

## Summary
Cardiolipin (CL) is an important component of the inner mitochondrial membrane where it constitutes about 20% of the total lipid composition. It is essential for the optimal function of numerous enzymes that are involved in mitochondrial energy metabolism (Wikipedia). Cardiolipin biosynthesis occurs mainly in the mitochondria, but there also exists an alternative synthesis route for CDP-diacylglycerol that takes place in the endoplasmic reticulum. This second route may supplement this pathway. All membrane-localized enzymes are coloured dark green in the image. First, dihydroxyacetone phosphate (or glycerone phosphate) from glycolysis is used by the cytosolic enzyme glycerol-3-phosphate dehydrogenase [NAD(+)] to synthesize sn-glycerol 3-phosphate. Second, the mitochondrial outer membrane enzyme glycerol-3-phosphate acyltransferase esterifies an acyl-group to the sn-1 position of sn-glycerol 3-phosphate to form 1-acyl-sn-glycerol 3-phosphate (lysophosphatidic acid or LPA). Third, the enzyme 1-acyl-sn-glycerol-3-phosphate acyltransferase converts LPA into phosphatidic acid (PA or 1,2-diacyl-sn-glycerol 3-phosphate) by esterifying an acyl-group to the sn-2 position of the glycerol backbone. PA is then transferred to the inner mitochondrial membrane to continue cardiolipin synthesis. Fourth, magnesium-dependent phosphatidate cytidylyltransferase catalyzes the conversion of PA into CDP-diacylglycerol. Fifth, CDP-diacylglycerol--glycerol-3-phosphate 3-phosphatidyltransferase synthesizes phosphatidylglycerophosphate (PGP). Sixth, phosphatidylglycerophosphatase and protein-tyrosine phosphatase dephosphorylates PGP to form phosphatidylglycerol (PG). Last, cardiolipin synthase catalyzes the synthesis of cardiolipin by transferring a phosphatidyl group from a second CDP-diacylglycerol to PG. It requires a divalent metal cation cofactor.

## References
PMID 16678169, PMID 21173190, PMID 22409430, PMID 16460752, PMID 24549054, PMID 7772607, PMID 14702039, PMID 17974005